Cofactor and Prosthetic Group Metabolism in an organism or community that the file does not name
Subsystem of lane122s000607_bin.1.p (franciscozorrilla/soil_auxo), a genome-scale metabolic model of an organism or community that the file does not name. It holds 3 reactions and 3 genes.
The model file names no subsystems; reactions are grouped by the subsystem or pathway that their identifiers have in BiGG, VMH, KEGG or MetaCyc, so a group may be only a fragment of its pathway.

- 4-Methyl-5-(2-hydroxyethyl)-thiazole + ATP -> 4-Methyl-5-(2-phosphoethyl)-thiazole + ADP + H+ in the cytosol. Hydroxyethylthiazole kinase, no gene assigned.
- Hydrogen peroxide + Reduced thioredoxin -> 2 H2O + Oxidized thioredoxin in the cytosol. Hydrogen peroxide reductase (thioredoxin) (EC 1.11.1.15, 1.11.1.16), encoded by NODE_1810_length_1815_cov_1_418872_2 or NODE_78_length_7635_cov_1_905531_5 or (NODE_1810_length_1815_cov_1_418872_2 and NODE_682_length_3335_cov_1_684776_3). MetaNetX MNXR104815.
- ATP + Thiamin -> AMP + Thiamine diphosphate + H+ in the cytosol. Thiamine diphosphokinase, no gene assigned.